Cofactor and Prosthetic Group Biosynthesis in Grimontia hollisae ATCC 33564
Subsystem of EMBL GEMs Grimontia hollisae ATCC 33564, a genome-scale metabolic model of Grimontia hollisae ATCC 33564. It holds 152 reactions and 141 genes.
The model file names no subsystems; reactions are grouped by the subsystem or pathway that their identifiers have in BiGG, VMH, KEGG or MetaCyc, so a group may be only a fragment of its pathway.

- Chorismate + L-Glutamine -> 4-amino-4-deoxychorismate + L-Glutamate in the cytosol. 4-amino-4-deoxychorismate synthase (EC 2.6.1.85), no gene assigned.
- 4-amino-4-deoxychorismate -> 4-Aminobenzoate + H+ + Pyruvate in the cytosol. 4-aminobenzoate synthase (EC 4.1.3.38), encoded by mltG or pabC.
- 4-Aminobenzoate + 6-hydroxymethyl-dihydropterin pyrophosphate -> Dihydropteroate + Diphosphate in the cytosol. Dihydropteroate synthase (EC 2.5.1.15), encoded by folP.
- ATP + Dihydropteroate + L-Glutamate -> ADP + 7,8-Dihydrofolate + H+ + Phosphate in the cytosol. Dihydrofolate synthase (EC 6.3.2.17), encoded by folC.
- 7,8-Dihydrofolate + H+ + Nicotinamide adenine dinucleotide phosphate - reduced <-> Nicotinamide adenine dinucleotide phosphate + 5,6,7,8-Tetrahydrofolate in the cytosol. Dihydrofolate reductase (EC 1.5.1.3), encoded by folA.
- Glyceraldehyde 3-phosphate + H+ + Pyruvate -> CO2 + 1-deoxy-D-xylulose 5-phosphate in the cytosol. 1-deoxy-D-xylulose 5-phosphate synthase (EC 2.2.1.7), encoded by dxs.
- 1-deoxy-D-xylulose 5-phosphate + H+ + Nicotinamide adenine dinucleotide phosphate - reduced -> 2-C-methyl-D-erythritol 4-phosphate + Nicotinamide adenine dinucleotide phosphate in the cytosol. 1-deoxy-D-xylulose reductoisomerase (EC 1.1.1.267), encoded by ispC.
- 2-C-methyl-D-erythritol 4-phosphate + CTP + H+ -> 4-(cytidine 5'-diphospho)-2-C-methyl-D-erythritol + Diphosphate in the cytosol. 2-C-methyl-D-erythritol 4-phosphate cytidylyltransferase (EC 2.7.7.60), encoded by ispD.
- 4-(cytidine 5'-diphospho)-2-C-methyl-D-erythritol + ATP -> 2-phospho-4-(cytidine 5'-diphospho)-2-C-methyl-D-erythritol + ADP + H+ in the cytosol. 4-(cytidine 5'-diphospho)-2-C-methyl-D-erythritol kinase (EC 2.7.1.148), encoded by ispE.
- 2-phospho-4-(cytidine 5'-diphospho)-2-C-methyl-D-erythritol -> 2-C-methyl-D-erythritol 2,4-cyclodiphosphate + CMP in the cytosol. 2-C-methyl-D-erythritol 2,4-cyclodiphosphate synthase (EC 4.6.1.12), encoded by ispF.
- 2-C-methyl-D-erythritol 2,4-cyclodiphosphate + Nicotinamide adenine dinucleotide - reduced -> 1-hydroxy-2-methyl-2-(E)-butenyl 4-diphosphate + H2O + Nicotinamide adenine dinucleotide in the cytosol. 2C-methyl-D-erythritol 2,4 cyclodiphosphate dehydratase, encoded by ispG.
- H+ + 1-hydroxy-2-methyl-2-(E)-butenyl 4-diphosphate + Nicotinamide adenine dinucleotide - reduced -> Dimethylallyl diphosphate + H2O + Nicotinamide adenine dinucleotide in the cytosol. 1-hydroxy-2-methyl-2-(E)-butenyl 4-diphosphate reductase (dmpp) (EC 1.17.1.2), encoded by rpsA or ispH.
- Dimethylallyl diphosphate + Isopentenyl diphosphate -> Geranyl diphosphate + Diphosphate in the cytosol. Dimethylallyltranstransferase (EC 2.5.1.1), encoded by ispA.
- Geranyl diphosphate + Isopentenyl diphosphate -> Farnesyl diphosphate + Diphosphate in the cytosol. Geranyltranstransferase (EC 2.5.1.10), encoded by ispA.
- Farnesyl diphosphate + H2O + Protoheme -> Heme O + Diphosphate in the cytosol. Heme O synthase (EC 2.5.1.-), encoded by cyoE.
- Farnesyl diphosphate + 5 Isopentenyl diphosphate -> All-trans-Octaprenyl diphosphate + 5 Diphosphate in the cytosol. Octaprenyl pyrophosphate synthase (EC 2.5.1.90), encoded by ispB.
- 1,4-Dihydroxy-2-naphthoate + H+ + All-trans-Octaprenyl diphosphate -> 2-Demethylmenaquinol 8 + CO2 + Diphosphate in the cytosol. 1,4-dihydroxy-2-naphthoate octaprenyltransferase (EC 2.5.1.74), encoded by AL542_RS08625.
- 2-Demethylmenaquinol 8 + S-Adenosyl-L-methionine -> S-Adenosyl-L-homocysteine + H+ + Menaquinol 8 in the cytosol. S-adenosylmethione:2-demthylmenaquinole methyltransferase (menaquinone 8) (EC 2.1.1.163), encoded by ubiE.
- 4-Hydroxybenzoate + All-trans-Octaprenyl diphosphate -> 3-Octaprenyl-4-hydroxybenzoate + Diphosphate in the cytosol. Hydroxybenzoate octaprenyltransferase (EC 2.5.1.39), encoded by ubiA.
- 3-Octaprenyl-4-hydroxybenzoate + H+ -> 2-Octaprenylphenol + CO2 in the cytosol. Octaprenyl-hydroxybenzoate decarboxylase (EC 4.1.1.98), no gene assigned.
- 2-Octaprenylphenol + 0.5 O2 -> 2-Octaprenyl-6-hydroxyphenol in the cytosol. 2-Octaprenylphenol hydroxylase, encoded by ubiB.
- Farnesyl diphosphate + 8 Isopentenyl diphosphate -> 8 Diphosphate + Undecaprenyl diphosphate in the cytosol. Undecaprenyl diphosphate synthase (EC 2.5.1, 2.5.1.31, 2.5.1.), encoded by AL542_RS06165.
- Isopentenyl diphosphate <-> Dimethylallyl diphosphate in the cytosol. Isopentenyl-diphosphate D-isomerase (EC 5.3.3.2), encoded by idi.
- H+ + 1-hydroxy-2-methyl-2-(E)-butenyl 4-diphosphate + Nicotinamide adenine dinucleotide - reduced -> H2O + Isopentenyl diphosphate + Nicotinamide adenine dinucleotide in the cytosol. 1-hydroxy-2-methyl-2-(E)-butenyl 4-diphosphate reductase (ipdp) (EC 1.17.1.2), encoded by rpsA or ispH.
- 2-C-methyl-D-erythritol 2,4-cyclodiphosphate + 2 Flavodoxin reduced + H+ -> 2 Flavodoxin semi oxidized + 1-hydroxy-2-methyl-2-(E)-butenyl 4-diphosphate + H2O in the cytosol. 2C-methyl-D-erythritol 2,4 cyclodiphosphate dehydratase, encoded by (ispG and fldB) or (ispG and fldA).
- 1-deoxy-D-xylulose 5-phosphate + Nicotinamide adenine dinucleotide + O-Phospho-4-hydroxy-L-threonine -> CO2 + H+ + 2 H2O + Nicotinamide adenine dinucleotide - reduced + Pyridoxine 5'-phosphate + Phosphate in the cytosol. Pyridoxine 5'-phosphate synthase, encoded by pdxJ and pdxA.
- O2 + Pyridoxine 5'-phosphate -> Hydrogen peroxide + Pyridoxal 5'-phosphate in the cytosol. Pyridoxine 5'-phosphate oxidase (EC 1.4.3.5), encoded by pdxH or AL542_RS11290.
- D-Alanine + Pyridoxal 5'-phosphate -> Pyridoxamine 5'-phosphate + Pyruvate in the cytosol. D-alanine transaminase, encoded by ltaE or glyA or (ltaE and glyA).
- H2O + O2 + Pyridoxamine 5'-phosphate -> Hydrogen peroxide + Ammonium + Pyridoxal 5'-phosphate in the cytosol. Pyridoxamine 5'-phosphate oxidase (EC 1.4.3.5), encoded by pdxH or AL542_RS11290.
- L-Alanine + Pyridoxal 5'-phosphate -> Pyridoxamine 5'-phosphate + Pyruvate in the cytosol. Alanine transaminase, encoded by ltaE or glyA or (ltaE and glyA).
- H2O + Pyridoxal 5'-phosphate -> Phosphate + Pyridoxal in the cytosol. Pyridoxal 5-phosphate phosphatase (EC 3.1.3.74), encoded by AL542_RS09360 or AL542_RS16800.
- ATP + Pyridoxal -> ADP + H+ + Pyridoxal 5'-phosphate in the cytosol. Pyridoxal kinase (EC 2.7.1.35), no gene assigned.
- H2O + Pyridoxine 5'-phosphate -> Phosphate + Pyridoxine in the cytosol. Pyridoxine 5-phosphate phosphatase (EC 3.1.3.74), encoded by AL542_RS16800.
- ATP + L-Cysteine + 1-deoxy-D-xylulose 5-phosphate + L-Tyrosine -> 4-Methyl-5-(2-phosphoethyl)-thiazole + L-Alanine + AMP + CO2 + H+ + H2O + Diphosphate + 4-Hydroxy-benzyl alcohol in the cytosol. Thiazole phosphate synthesis, encoded by thiL or mnmC.
- 2-Methyl-4-amino-5-hydroxymethylpyrimidine diphosphate + 4-Methyl-5-(2-phosphoethyl)-thiazole + H+ -> Diphosphate + Thiamin monophosphate in the cytosol. Thiamine-phosphate diphosphorylase (EC 2.5.1.3), encoded by thiE or thiD.
- ATP + Thiamin monophosphate -> ADP + Thiamine diphosphate in the cytosol. Thiamine-phosphate kinase (EC 2.7.4.16), encoded by thiI or thiL.
- ATP + Dehydroglycine + 1-deoxy-D-xylulose 5-phosphate + H+ + IscS with bound sulfur + Nicotinamide adenine dinucleotide phosphate - reduced -> 4-Methyl-5-(2-phosphoethyl)-thiazole + AMP + CO2 + 2 H2O + IscS sulfur acceptor protein + Nicotinamide adenine dinucleotide phosphate + Diphosphate in the cytosol. Thiazole phosphate synthesis, no gene assigned.
- L-Cysteine + IscS sulfur acceptor protein -> L-Alanine + IscS with bound sulfur in the cytosol. ISC Cysteine desulfuration, encoded by AL542_RS13160.
- [2Fe-1S] desulfurated iron-sulfur cluster + IscS with bound sulfur + IscU scaffold protein -> 4 H+ + IscS sulfur acceptor protein + IscU with bound [2Fe-2S] cluster in the cytosol. ISC [2Fe-2S] regeneration, encoded by iscU and AL542_RS13160.
- Flavin adenine dinucleotide reduced + 2 Fe2+ + 2 IscS with bound sulfur + IscU with bound [2Fe-2S] cluster -> Flavin adenine dinucleotide oxidized + 6 H+ + 2 IscS sulfur acceptor protein + IscU with two bound [2Fe-2S] clusters in the cytosol. ISC [2Fe-2S] Synthesis II, encoded by cyaY and iscU and AL542_RS13160.
- Flavin adenine dinucleotide reduced + 2 H+ + IscU with two bound [2Fe-2S] clusters -> Flavin adenine dinucleotide oxidized + IscU with bound [4Fe-4S] cluster in the cytosol. ISC [4Fe-4S] Reduction, encoded by iscU.
- 4 H+ + IscU with bound [4Fe-4S] cluster -> [4Fe-4S] iron-sulfur cluster + IscU scaffold protein in the cytosol. ISC [4Fe-4S] Transfer, encoded by iscU and iscA.
- [4Fe-4S] iron-sulfur cluster + 2 S-Adenosyl-L-methionine + H+ + Nicotinamide adenine dinucleotide + Octanoate (protein bound) -> [2Fe-2S] iron-sulfur cluster + 2 5'-Deoxyadenosine + 2 Fe2+ + Lipoate (protein bound) + 2 L-Methionine + Nicotinamide adenine dinucleotide - reduced in the cytosol. Lipoate synthase, encoded by lipA.
- [2Fe-2S] iron-sulfur cluster + S-Adenosyl-L-methionine + Dethiobiotin -> [2Fe-1S] desulfurated iron-sulfur cluster + Biotin + 5'-Deoxyadenosine + H+ + L-Methionine in the cytosol. Biotin synthase, encoded by bioB.
- Dethiobiotin + 2 Sulfur <-> Biotin + Hydrogen sulfide in the cytosol. Biotin synthase (EC 2.8.1.6), no gene assigned.
- 5'-Deoxyadenosine + H2O -> 5'-deoxyribose + Adenine in the cytosol. 5'-deoxyadenosine nuclosidase, encoded by mtnN.
- Fe2+ + Protoporphyrin -> 2 H+ + Protoheme in the cytosol. Ferrochelatase (EC 4.99.1.1), encoded by hemH.
- Fe2+ + Sirohydrochlorin -> 3 H+ + Siroheme in the cytosol. Sirohydrochlorin ferrochelatase (EC 4.99.1.4), encoded by cysG.
- 4 H+ + IscU with bound [2Fe-2S] cluster -> [2Fe-2S] iron-sulfur cluster + IscU scaffold protein in the cytosol. ISC [2Fe-2S] Transfer, encoded by iscU and iscA.
- IscS with bound sulfur + MoaD Protein with bound AMP + Nicotinamide adenine dinucleotide - reduced -> AMP + IscS sulfur acceptor protein + MoaD Protein with thiocarboxylate + Nicotinamide adenine dinucleotide in the cytosol. MoaD sulfuration (nadh, assumed), encoded by moaD and AL542_RS13160.
- Cyclic pyranopterin monophosphate + Cu2+ + 2 MoaD Protein with thiocarboxylate -> 5 H+ + 2 MoaD Protein with carboxylate + Molybdopterin in the cytosol. Molybdopterin synthase, encoded by moaE and moaD.
- ATP + H+ + MoaD Protein with carboxylate -> MoaD Protein with bound AMP + Diphosphate in the cytosol. Molybdopterin synthase sulfurylase, encoded by moeB or tcdA.
- ATP + H+ + Molybdopterin -> Adenylated molybdopterin + Diphosphate in the cytosol. Molybdopterin adenylyltransferase (EC 2.7.7.75), encoded by moaB.
- Molybdenum cofactor + Adenylated molybdopterin -> AMP + Bis-molybdenum cofactor + Cu2+ in the cytosol. Bis-molybdenum cofactor synthase, encoded by moeA.
- Bis-molybdenum cofactor + GTP + H+ -> Bis-molybdopterin mono-guanine dinucleotide + Diphosphate in the cytosol. Bis-molybdopterin guanine dinucleotide synthase (single GDP), encoded by AL542_RS04340 or mobA or (mobB and mobA).
- Bis-molybdopterin mono-guanine dinucleotide + GTP + H+ -> Bis-molybdopterin guanine dinucleotide + Diphosphate in the cytosol. Bis-molybdopterin guanine dinucleotide synthase, encoded by AL542_RS04340 or mobA or (mobB and mobA).
- 2 H+ + Molybdate + Adenylated molybdopterin -> AMP + Cu2+ + H2O + Molybdenum cofactor in the cytosol. Molybdenum cofactor synthase, encoded by moeA.
- ATP + L-Cysteine + L-Glutamate -> ADP + Gamma-L-Glutamyl-L-cysteine + H+ + Phosphate in the cytosol. Gamma-glutamylcysteine synthetase (EC 6.3.2.2), encoded by WP_081455985.1.
- ATP + Gamma-L-Glutamyl-L-cysteine + Glycine -> ADP + Reduced glutathione + H+ + Phosphate in the cytosol. Glutathione synthetase (EC 6.3.2.3), encoded by gshB.
- Formaldehyde + Reduced glutathione <-> Hydroxymethylglutathione in the cytosol. Formaldehyde glutathione ligase (spontaneous) (EC 4.4.1.22), spontaneous (no gene).
- Hydroxymethylglutathione + Nicotinamide adenine dinucleotide <-> S-Formylglutathione + H+ + Nicotinamide adenine dinucleotide - reduced in the cytosol. Formaldehyde dehydrogenase (EC 1.1.1, 1.1.1.284), encoded by AL542_RS06025.
- S-Formylglutathione + H2O -> Formate + Reduced glutathione + H+ in the cytosol. S-Formylglutathione hydralase (EC 3.1.2.12), encoded by fghA.
- Oxidized glutathione + H+ + Nicotinamide adenine dinucleotide phosphate - reduced <-> 2 Reduced glutathione + Nicotinamide adenine dinucleotide phosphate in the cytosol. Glutathione oxidoreductase (EC 1.8.1.7), encoded by gorA.
- ATP + L-Glutamate + TRNA (Glu) -> AMP + L-Glutamyl-tRNA(Glu) + Diphosphate in the cytosol. Glutamyl-tRNA synthetase (EC 6.1.1.24), encoded by gltX.
- L-Glutamyl-tRNA(Glu) + H+ + Nicotinamide adenine dinucleotide phosphate - reduced -> L-Glutamate 1-semialdehyde + Nicotinamide adenine dinucleotide phosphate + TRNA (Glu) in the cytosol. Glutamyl-tRNA reductase (EC 1.2.1.70), no gene assigned.
- L-Glutamate 1-semialdehyde <-> 5-Amino-4-oxopentanoate in the cytosol. Glutamate-1-semialdehyde aminotransferase (EC 5.4.3.8), encoded by hemL.
- 2 5-Amino-4-oxopentanoate -> H+ + 2 H2O + Porphobilinogen in the cytosol. Porphobilinogen synthase (EC 4.2.1.24), encoded by hemB.
- H2O + 4 Porphobilinogen -> Hydroxymethylbilane + 4 Ammonium in the cytosol. Hydroxymethylbilane synthase (EC 4.3.1.8), encoded by hemC.
- Hydroxymethylbilane -> H2O + Uroporphyrinogen III in the cytosol. Uroporphyrinogen-III synthase (EC 4.2.1.75), no gene assigned.
- 2 S-Adenosyl-L-methionine + Uroporphyrinogen III -> 2 S-Adenosyl-L-homocysteine + Dihydrosirohydrochlorin + H+ in the cytosol. Uroporphyrinogen methyltransferase (EC 2.1.1.107), encoded by AL542_RS10185 or cysG.
- Dihydrosirohydrochlorin + Nicotinamide adenine dinucleotide -> H+ + Nicotinamide adenine dinucleotide - reduced + Sirohydrochlorin in the cytosol. Sirohydrochlorin dehydrogenase (NAD) (EC 1.3.1.76), encoded by cysG.
- 4 H+ + Uroporphyrinogen III -> 4 CO2 + Coproporphyrinogen III in the cytosol. Uroporphyrinogen decarboxylase (uroporphyrinogen III) (EC 4.1.1.37), encoded by hemE.
- Coproporphyrinogen III + 2 H+ + O2 -> 2 CO2 + 2 H2O + Protoporphyrinogen IX in the cytosol. Coproporphyrinogen oxidase (O2 required) (EC 1.3.3.3), encoded by hemF or hutW.
- 1.5 O2 + Protoporphyrinogen IX -> 3 H2O + Protoporphyrin in the cytosol. Protoporphyrinogen oxidase (aerobic) (EC 1.3.3.4), encoded by hemG or prmC.
- 3 Fumarate + Protoporphyrinogen IX -> Protoporphyrin + 3 Succinate in the cytosol. Protoporphyrinogen oxidase (anaerobic) (EC 1.3.3.4), encoded by hemG.
- 2 S-Adenosyl-L-methionine + Coproporphyrinogen III -> 2 CO2 + 2 5'-Deoxyadenosine + 2 L-Methionine + Protoporphyrinogen IX in the cytosol. Oxygen Independent coproporphyrinogen-III oxidase (EC 1.3.99.22), encoded by hemN or hemW.
- L-Glutamate + 2-Oxo-3-hydroxy-4-phosphobutanoate <-> 2-Oxoglutarate + O-Phospho-4-hydroxy-L-threonine in the cytosol. O-Phospho-4-hydroxy-L-threonine:2-oxoglutarate aminotransferase (EC 2.6.1.52), encoded by serC.
- 2-Oxoglutarate + H+ + Isochorismate -> 2-succinyl-5-enolpyruvyl-6-hydroxy-3-cyclohexene-1-carboxylate + CO2 in the cytosol. 2-succinyl-5-enolpyruvyl-6-hydroxy-3-cyclohexene-1-carboxylate synthase (EC 2.2.1.9), no gene assigned.
- 2-succinyl-5-enolpyruvyl-6-hydroxy-3-cyclohexene-1-carboxylate -> 2-Succinyl-6-hydroxy-2,4-cyclohexadiene-1-carboxylate + Pyruvate in the cytosol. 2-succinyl-6-hydroxy-2,4-cyclohexadiene 1-carboxylate synthase (EC 4.2.99.20), encoded by menH.
- 2-Succinyl-6-hydroxy-2,4-cyclohexadiene-1-carboxylate -> H2O + O-Succinylbenzoate in the cytosol. O-succinylbenzoate-CoA synthase (EC 4.2.1.113), encoded by menC.
- ATP + Coenzyme A + O-Succinylbenzoate -> AMP + Diphosphate + O-Succinylbenzoyl-CoA in the cytosol. O-succinylbenzoate-CoA ligase (EC 6.2.1.26), encoded by AL542_RS03530 or menE.
- H+ + O-Succinylbenzoyl-CoA -> 1,4-dihydroxy-2-napthoyl-CoA + H2O in the cytosol. 1,4-dihydroxy-2-napthoyl-CoA synthase, encoded by menB.
- 1,4-dihydroxy-2-napthoyl-CoA + H2O -> Coenzyme A + 1,4-Dihydroxy-2-naphthoate + H+ in the cytosol. 1,4-dihydroxy-2-napthoyl-CoA thioesterase, encoded by ybgC.
- O-Succinylbenzoyl-CoA -> Coenzyme A + 1,4-Dihydroxy-2-naphthoate in the cytosol. Naphthoate synthase (EC 4.1.3.36), encoded by AL542_RS14065 or menB.
- H2O + O-Phospho-4-hydroxy-L-threonine -> 4-Hydroxy-L-threonine + Phosphate in the cytosol. 4-Hydroxy-L-threonine synthase (EC 4.2.3.1), encoded by thrC.
- 4-Hydroxy-L-threonine + ATP -> ADP + H+ + O-Phospho-4-hydroxy-L-threonine in the cytosol. 4-Hydroxy-L-threonine kinase (EC 2.7.1), encoded by thrB.
- 2-Demethylmenaquinone 8 + S-Adenosyl-L-methionine -> S-Adenosyl-L-homocysteine + H+ + Menaquinone 8 in the cytosol. S-adenosylmethione:2-demethylmenaquinone methyltransferase, encoded by ubiE or rraA.
- L-Aspartate + Menaquinone 8 -> H+ + Iminoaspartate + Menaquinol 8 in the cytosol. L-aspartate oxidase, encoded by nadB.
- Dihydroxyacetone phosphate + Iminoaspartate -> 2 H2O + Phosphate + Quinolinate in the cytosol. Quinolinate synthase (EC 2.5.1.72), encoded by nadA.
- 2 H+ + 5-Phospho-alpha-D-ribose 1-diphosphate + Quinolinate -> CO2 + Nicotinate D-ribonucleotide + Diphosphate in the cytosol. Nicotinate-nucleotide diphosphorylase (carboxylating) (EC 2.4.2.19), encoded by nadC.
- 5-amino-1-(5-phospho-D-ribosyl)imidazole + H2O -> 4-Amino-2-methyl-5-phosphomethylpyrimidine + 2 Formate + 4 H+ in the cytosol. 4-amino-2-methyl-5-phosphomethylpyrimidine synthetase, encoded by thiC.
- 4-Amino-2-methyl-5-phosphomethylpyrimidine + ATP -> 2-Methyl-4-amino-5-hydroxymethylpyrimidine diphosphate + ADP in the cytosol. Phosphomethylpyrimidine kinase (EC 2.7.4.7), encoded by thiD.
- 5-amino-1-(5-phospho-D-ribosyl)imidazole + H2O + Nicotinamide adenine dinucleotide -> 4-Amino-2-methyl-5-phosphomethylpyrimidine + 2 Formate + 3 H+ + Nicotinamide adenine dinucleotide - reduced in the cytosol. 4-amino-2-methyl-5-phosphomethylpyrimidine synthetase, encoded by thiC.
- L-Aspartate + Ubiquinone-8 -> H+ + Iminoaspartate + Ubiquinol-8 in the cytosol. L-aspartate oxidase, encoded by nadB.
- L-Aspartate + Fumarate -> H+ + Iminoaspartate + Succinate in the cytosol. L-aspartate oxidase (EC 1.5.99), encoded by nadB.
- L-Aspartate + O2 -> H+ + Hydrogen peroxide + Iminoaspartate in the cytosol. L-aspartate oxidase (EC 1.4.3.16), encoded by nadB.
- L-Cysteine + Dethiobiotin -> L-Alanine + Biotin + 2 H+ in the cytosol. Biotin synthase (ala-L producing), encoded by bioB.
- S-Adenosyl-L-methionine + Dethiobiotin + Sulfur -> Biotin + 5'-Deoxyadenosine + H+ + L-Methionine in the cytosol. Biotin synthase (EC 2.8.1.6), encoded by bioB.
- ATP + Cobinamide + H+ <-> Adenosyl cobinamide + Inorganic triphosphate in the cytosol. Cobinamide adenyltransferase (EC 2.5.1.17), encoded by cobO.
- ATP + Cob(I)alamin + H+ <-> Adenosylcobalamin + Inorganic triphosphate in the cytosol. Cob(I)alamin adenosyltransferase (EC 2.5.1.17), encoded by cobO.
- ATP + Cobinamide + H2O -> Adenosyl cobinamide + Phosphate + Diphosphate in the cytosol. Cobinamide adenyltransferase, encoded by cobO.
- ATP + Cob(I)alamin + H2O -> Adenosylcobalamin + Phosphate + Diphosphate in the cytosol. Cob(I)alamin adenosyltransferase (EC 2.5.1.17), encoded by cobO.
- Chorismate -> 4-Hydroxybenzoate + Pyruvate in the cytosol. Chorismate pyruvate lyase (EC 4.1.3.40), encoded by AL542_RS09265.
- GTP + H2O -> Cyclic pyranopterin monophosphate + Diphosphate in the cytosol. Cyclic pyranopterin monophosphate synthase (EC 4.1.99.18), encoded by moaC and moaA.
- D-Ribulose 5-phosphate -> 3,4-dihydroxy-2-butanone 4-phosphate + Formate + H+ in the cytosol. 3,4-Dihydroxy-2-butanone-4-phosphate synthase (EC 4.1.99.12), encoded by ribBA or ribB or AL542_RS17865.
- 4-(1-D-Ribitylamino)-5-aminouracil + 3,4-dihydroxy-2-butanone 4-phosphate -> 6,7-Dimethyl-8-(1-D-ribityl)lumazine + 2 H2O + Phosphate in the cytosol. Riboflavin synthase (EC 2.5.1.78), encoded by ribH.
- 2 6,7-Dimethyl-8-(1-D-ribityl)lumazine -> 4-(1-D-Ribitylamino)-5-aminouracil + Riboflavin in the cytosol. Riboflavin synthase (EC 2.5.1.9), encoded by ribH or AL542_RS13270.
- H+ + Nicotinamide adenine dinucleotide phosphate - reduced + Riboflavin -> Nicotinamide adenine dinucleotide phosphate + Reduced riboflavin in the cytosol. Flavin reductase (EC 1.5.1.41), encoded by fre.
- H+ + Nicotinamide adenine dinucleotide - reduced + Riboflavin -> Nicotinamide adenine dinucleotide + Reduced riboflavin in the cytosol. Flavin reductase (NAD) (EC 1.5.1.41), encoded by fre.
- ATP + Riboflavin -> ADP + FMN + H+ in the cytosol. Riboflavin kinase (EC 2.7.1.26), encoded by ribF.
- ATP + FMN + H+ -> Flavin adenine dinucleotide oxidized + Diphosphate in the cytosol. FMN adenylyltransferase (EC 2.7.7.2), encoded by ribF.
- FMN + H+ + Nicotinamide adenine dinucleotide - reduced -> Reduced FMN + Nicotinamide adenine dinucleotide in the cytosol. FMN reductase (EC 1.5.1.42), encoded by fre or AL542_RS14340.
- FMN + H+ + Nicotinamide adenine dinucleotide phosphate - reduced -> Reduced FMN + Nicotinamide adenine dinucleotide phosphate in the cytosol. FMN reductase (EC 1.5.1.39), encoded by fre.
- D-Erythrose 4-phosphate + H2O + Nicotinamide adenine dinucleotide <-> 4-Phospho-D-erythronate + 2 H+ + Nicotinamide adenine dinucleotide - reduced in the cytosol. Erythrose 4-phosphate dehydrogenase (EC 1.2.1.72), encoded by epd or gap.
- 4-Phospho-D-erythronate + Nicotinamide adenine dinucleotide <-> H+ + Nicotinamide adenine dinucleotide - reduced + 2-Oxo-3-hydroxy-4-phosphobutanoate in the cytosol. Erythronate 4-phosphate (4per) dehydrogenase (EC 1.1.1.290), encoded by AL542_RS05215.
- Flavin adenine dinucleotide oxidized + H+ + Nicotinamide adenine dinucleotide - reduced -> Flavin adenine dinucleotide reduced + Nicotinamide adenine dinucleotide in the cytosol. FAD reductase (EC 1.5.1.45), encoded by fre.
- Flavin adenine dinucleotide reduced + 2 Fe3+ -> Flavin adenine dinucleotide oxidized + 2 Fe2+ + 2 H+ in the cytosol. Fe(III) reduction, encoded by fre.
- ATP + GDP -> AMP + H+ + Guanosine 3',5'-bis(diphosphate) in the cytosol. GDP diphosphokinase (EC 2.7.6.5), encoded by spoT or relA.
- H2O + Guanosine 3',5'-bis(diphosphate) -> GDP + Diphosphate in the cytosol. Guanosine-3',5'-bis(diphosphate) 3'-diphosphatase (EC 3.1.7.2), encoded by spoT.
- GTP + H2O -> 2-Amino-4-hydroxy-6-(erythro-1,2,3-trihydroxypropyl)dihydropteridine triphosphate + Formate + H+ in the cytosol. GTP cyclohydrolase I (EC 3.5.4.16), encoded by folE.
- 2-Amino-4-hydroxy-6-(erythro-1,2,3-trihydroxypropyl)dihydropteridine triphosphate + H2O -> Dihydroneopterin monophosphate + H+ + Diphosphate in the cytosol. Dihydroneopterin triphosphate pyrophosphatase (EC 3.6.1.67), encoded by recQ or mutT or AL542_RS14260 or rppH or AL542_RS16960 or AL542_RS02305.
- Dihydroneopterin monophosphate + H2O -> Dihydroneopterin + Phosphate in the cytosol. Dihydroneopterin monophosphate dephosphorylase (EC 3.6.1.-), encoded by recQ or rppH or AL542_RS16960.
- Dihydroneopterin <-> 6-hydroxymethyl dihydropterin + Glycolaldehyde in the cytosol. Dihydroneopterin aldolase reversible (EC 4.1.2.25), encoded by folB.
- 6-hydroxymethyl dihydropterin + ATP -> 6-hydroxymethyl-dihydropterin pyrophosphate + AMP + H+ in the cytosol. 6-hydroxymethyl-dihydropterin pyrophosphokinase (EC 2.7.6.3), encoded by folK or folK.
- GTP + 3 H2O -> 2,5-Diamino-6-(ribosylamino)-4-(3H)-pyrimidinone 5'-phosphate + Formate + 2 H+ + Diphosphate in the cytosol. GTP cyclohydrolase II (25drapp) (EC 3.5.4.25), encoded by ribBA or AL542_RS17865.
- 2,5-Diamino-6-(ribosylamino)-4-(3H)-pyrimidinone 5'-phosphate + H+ + H2O -> 5-Amino-6-(5'-phosphoribosylamino)uracil + Ammonium in the cytosol. Diaminohydroxyphosphoribosylaminopryrimidine deaminase (25drapp) (EC 3.5.4.26), encoded by ribD.
- 5-Amino-6-(5'-phosphoribosylamino)uracil + H+ + Nicotinamide adenine dinucleotide phosphate - reduced -> 5-Amino-6-(5'-phosphoribitylamino)uracil + Nicotinamide adenine dinucleotide phosphate in the cytosol. 5-amino-6-(5-phosphoribosylamino)uracil reductase (EC 1.1.1.193), encoded by ribD.
- 5-Amino-6-(5'-phosphoribitylamino)uracil + H2O -> 4-(1-D-Ribitylamino)-5-aminouracil + Phosphate in the cytosol. Pyrimidine phosphatase (EC 3.1.3.-), encoded by aceK.
- ATP + GTP -> AMP + Guanosine 3'-diphosphate 5'-triphosphate + H+ in the cytosol. GTP diphosphokinase (EC 2.7.6.5), encoded by AL542_RS10835 or relA or AL542_RS02155.
- Guanosine 3'-diphosphate 5'-triphosphate + H2O -> GTP + Diphosphate in the cytosol. Guanosine 3'-diphosphate 5'-triphosphate 3'-diphosphatase (EC 3.1.7.2), encoded by spoT.
- Guanosine 3'-diphosphate 5'-triphosphate + H2O -> H+ + Phosphate + Guanosine 3',5'-bis(diphosphate) in the cytosol. Guanosine-5'-triphosphate,3'-diphosphate diphosphatase (EC 3.6.1.40), encoded by gppA or ppx.
- 4-Amino-5-hydroxymethyl-2-methylpyrimidine + ATP -> 4-Amino-2-methyl-5-phosphomethylpyrimidine + ADP + H+ in the cytosol. Hydroxymethylpyrimidine kinase (ATP) (EC 2.7.1.49), encoded by thiD or cysZ.
- Chorismate <-> Isochorismate in the cytosol. Isochorismate synthase (EC 5.4.4.2), encoded by AL542_RS04795.
- H+ + Octanoyl-ACP (n-C8:0ACP) -> Acyl carrier protein + Octanoate (protein bound) in the cytosol. Lipoyl(octanoyl) transferase, encoded by lipB.
- 3-Methyl-2-oxobutanoate + H2O + 5,10-Methylenetetrahydrofolate -> 2-Dehydropantoate + 5,6,7,8-Tetrahydrofolate in the cytosol. 3-methyl-2-oxobutanoate hydroxymethyltransferase (EC 2.1.2.11), encoded by panB.
- 2-Dehydropantoate + H+ + Nicotinamide adenine dinucleotide phosphate - reduced -> Nicotinamide adenine dinucleotide phosphate + (R)-Pantoate in the cytosol. 2-dehydropantoate 2-reductase (EC 1.1.1.169), encoded by ilvC or AL542_RS13340.
- Beta-Alanine + ATP + (R)-Pantoate -> AMP + H+ + (R)-Pantothenate + Diphosphate in the cytosol. Pantothenate synthase (EC 6.3.2.1), no gene assigned.
- ATP + (R)-Pantothenate -> D-4'-Phosphopantothenate + ADP + H+ in the cytosol. Pantothenate kinase (EC 2.7.1.33), encoded by coaA.
- D-4'-Phosphopantothenate + CTP + L-Cysteine -> N-((R)-4-Phosphopantothenoyl)-L-cysteine + CMP + H+ + Diphosphate in the cytosol. Phosphopantothenate-cysteine ligase (EC 6.3.2.5), encoded by coaBC.
- N-((R)-4-Phosphopantothenoyl)-L-cysteine + H+ -> CO2 + Pantetheine 4'-phosphate in the cytosol. Phosphopantothenoylcysteine decarboxylase (EC 4.1.1.36), encoded by coaBC.
- ATP + H+ + Pantetheine 4'-phosphate -> Dephospho-CoA + Diphosphate in the cytosol. Pantetheine-phosphate adenylyltransferase (EC 2.7.7.3), encoded by coaD.
- ATP + Dephospho-CoA -> ADP + Coenzyme A + H+ in the cytosol. Dephospho-CoA kinase (EC 2.7.1.24), encoded by coaE.
- H2O + Nicotinamide adenine dinucleotide -> AMP + 2 H+ + NMN in the cytosol. NAD diphosphatase (EC 3.6.1.9), encoded by nudC or ligA.
- ATP + H+ + NMN -> Nicotinamide adenine dinucleotide + Diphosphate in the cytosol. Nicotinamide-nucleotide adenylyltransferase (EC 2.7.7.18), encoded by AL542_RS02145.
- ATP + Nicotinamide adenine dinucleotide -> ADP + H+ + Nicotinamide adenine dinucleotide phosphate in the cytosol. NAD kinase (EC 2.7.1.23), encoded by nadK.
- ATP + Deamino-NAD+ + Ammonium -> AMP + H+ + Nicotinamide adenine dinucleotide + Diphosphate in the cytosol. NAD synthase (nh3) (EC 6.3.1.5), encoded by nadE.
- H2O + NMN -> Phosphate + N Ribosylnicotinamide C11H15N2O5 in the extracellular space. Nmn hydrolysis (EC 3.1.3.5), encoded by cysI or queD.
- H2O + Nicotinamide -> Nicotinate + Ammonium in the cytosol. Nicotinamidase (EC 3.5.1.19), encoded by AL542_RS10580.
- ATP + H2O + Nicotinate + 5-Phospho-alpha-D-ribose 1-diphosphate -> ADP + Nicotinate D-ribonucleotide + Phosphate + Diphosphate in the cytosol. Nicotinic acid mononucleotide pyrophosphorylase (EC 6.3.4.21), encoded by pncB.
- ATP + H+ + Octanoate (n-C8:0) -> AMP + Octanoate (protein bound) + Diphosphate in the cytosol. Octanoate non-lipoylated apo domain ligase, encoded by AL542_RS12870.
- ATP + Thiamin -> ADP + H+ + Thiamin monophosphate in the cytosol. Thiamine kinase (EC 2.7.1.89), encoded by AL542_RS16275.
- S-Adenosyl-L-methionine + Nicotinamide adenine dinucleotide phosphate - reduced + L-Tyrosine -> P-Cresol + 5'-Deoxyadenosine + Dehydroglycine + H+ + L-Methionine + Nicotinamide adenine dinucleotide phosphate in the cytosol. Tyrosine lyase (EC 4.1.99.19), encoded by AL542_RS10085.

Genes: thrB, thrC, mtnN, mltG, pabC, ltaE, glyA, ubiE, rraA, thiC, ribD, nadB, moeA, AL542_RS04340, mobA, mobB, bioB, cobO, ispE, AL542_RS09265, moaC, moaA, hemF, hutW, hemN, hemW, ribBA, ribB, AL542_RS17865, folA, folC, AL542_RS08625, menB, ybgC, folB, folP, ispA, rpsA, ispH, recQ, rppH, AL542_RS16960, mutT, AL542_RS14260, AL542_RS02305, coaE, ilvC, AL542_RS13340, ispC, dxs, epd, gap, fre, AL542_RS06025, hemH, ribF, AL542_RS14340, hemL, spoT, relA, WP_081455985.1, gltX, gorA, gshB, folE, gppA, ppx, AL542_RS10835, AL542_RS02155, ubiA, cyoE, hemC, thiD, cysZ, folK, iscU, AL542_RS13160, cyaY, iscA, AL542_RS04795, idi, lipB, lipA, ispG, fldB, fldA, ispF, ispD, moaD, panB, moaB, moaE, moeB, tcdA, nudC, ligA, nadK, nadE, pncB, AL542_RS02145, cysI, queD, AL542_RS10580, nadC, AL542_RS14065, ispB, AL542_RS12870, serC, ubiB, pdxH, AL542_RS11290, pdxJ, pdxA, AL542_RS16800, AL542_RS05215, aceK, coaA, hemB, coaBC, hemG, prmC, coaD, AL542_RS09360, nadA, ribH, AL542_RS13270, fghA, menH, cysG, AL542_RS03530, menE, menC, thiL, mnmC, AL542_RS16275, thiI, thiE, AL542_RS10085, AL542_RS06165, AL542_RS10185, hemE